Lactobacillus plantarum strain UC8491 (Tjmoutinho/Lactobacillus): Reactions with no subsystem (part 1 of 2)
Organism: Lactiplantibacillus plantarum
282 reactions and 245 genes.

1. N-Acyl-L-aspartate amidohydrolase (rxn00390_c), EC 3.5.1.15
   H2O + N-Acyl-L-aspartate ⇌ L-Aspartate + Carboxylic acid  (cytosol)
   Genes: 1590_._262_._peg_._1946

2. aminopeptidase (rxn12637_c), EC 3.4.13.18
   H2O + gly-asp-L ⇌ Glycine + L-Aspartate  (cytosol)
   Genes: 1590_._262_._peg_._2637 or 1590_._262_._peg_._1012

3. Gly-Phe aminopeptidase (rxn12846_c), EC 3.4.11.2
   H2O + Gly-Phe ⇌ Glycine + L-Phenylalanine  (cytosol)
   Genes: 1590_._262_._peg_._2637 or 1590_._262_._peg_._1012

4. aminopeptidase (rxn12641_c), EC 3.4.13.18
   H2O + L-alanylglycine ⇌ Glycine + L-Alanine  (cytosol)
   Genes: 1590_._262_._peg_._2637 or 1590_._262_._peg_._1012

5. Gly-Try aminopeptidase (rxn12847_c), EC 3.4.11.2
   H2O + Gly-Tyr ⇌ Glycine + L-Tyrosine  (cytosol)
   Genes: 1590_._262_._peg_._2637 or 1590_._262_._peg_._1012

6. aminopeptidase (rxn12646_c), EC 3.4.13.18
   H2O + Gly-Gln ⇌ Glycine + L-Glutamine  (cytosol)
   Genes: 1590_._262_._peg_._2637 or 1590_._262_._peg_._1012

7. Gly-Cys aminopeptidase (rxn12844_c), EC 3.4.11.2
   H2O + Gly-Cys ⇌ Glycine + L-Cysteine  (cytosol)
   Genes: 1590_._262_._peg_._2637 or 1590_._262_._peg_._1012

8. methionyl aminopeptidase (rxn12634_c)
   H2O + gly-glu-L ⇌ L-Glutamate + Glycine  (cytosol)
   Genes: 1590_._262_._peg_._2637 or 1590_._262_._peg_._1012

9. 10-Formyltetrahydrofolate:L-glutamate ligase (ADP-forming) (rxn01210_c), EC 6.3.2.12, 6.3.2.17
   ATP + L-Glutamate + 10-Formyltetrahydrofolate → ADP + Phosphate + H+ + 10-Formyl-THF-L-glutamate  (cytosol)
   Genes: (1590_._262_._peg_._1800 or 1590_._262_._peg_._763) and (1590_._262_._peg_._1800 or 1590_._262_._peg_._763)

10. methionyl aminopeptidase (rxn12640_c)
   H2O + ala-L-glu-L ⇌ L-Glutamate + L-Alanine  (cytosol)
   Genes: 1590_._262_._peg_._2637 or 1590_._262_._peg_._1012

11. 4-Hydroxy-L-glutamate:2-oxoglutarate aminotransferase (rxn02339_c), EC 2.6.1.23
   2-Oxoglutarate + 4-Hydroxy-L-glutamate ⇌ L-Glutamate + 4-Hydroxy-2-oxoglutarate  (cytosol)
   Genes: 1590_._262_._peg_._1147 or 1590_._262_._peg_._1998 or 1590_._262_._peg_._1999 or 1590_._262_._peg_._2394 or 1590_._262_._peg_._3053 or 1590_._262_._peg_._3055 or 1590_._262_._peg_._3214

12. ATP:L-glutamate 1-phosphotransferase (rxn00181_c), EC 2.7.2.13
   ATP + L-Glutamate + H+ ⇌ ADP + L-Glutamyl 1-phosphate  (cytosol)
   Genes: 1590_._262_._peg_._2319

13. GramPositiveBiomass auto biomass (bio1)
   41.2914 ATP + 0.00793966 NAD + 0.00793966 NADP + 0.00793966 CoA + 0.00793966 FAD + 0.00793966 Pyridoxal phosphate + 0.00793966 S-Adenosyl-L-methionine + 0.261005 L-Glutamate + 0.00793966 Heme + 0.00793966 Mn2+ + 0.409331 Glycine + 0.00793966 Zn2+ + 0.267561 L-Alanine + 0.0424026 GTP + 0.323695 L-Lysine + 0.148326 L-Aspartate + 0.00793966 GSH + 0.00793966 Sulfate + 0.193398 L-Arginine + 0.0261242 CTP + 0.261005 L-Glutamine + 0.216753 L-Serine + 0.00793966 TPP + 0.00793966 Cu2+ + 0.113498 L-Methionine + 0.0282247 UTP + 0.00793966 Ca2+ + 0.0544956 L-Tryptophan + 0.176189 L-Phenylalanine + 41.257 H+ + 0.11104 L-Tyrosine + 0.056954 L-Cysteine + 0.00793966 Tetrahydrofolate + 0.00793966 Cl- + 0.34746 L-Leucine + 0.0149344 dATP + 0.00793966 Putrescine + 0.0819482 L-Histidine + 0.161028 L-Proline + 0.148326 L-Asparagine + 0.00793966 Co2+ + 0.307716 L-Valine + 0.186842 L-Threonine + 0.00793966 Calomide + 0.00793966 10-Formyltetrahydrofolate + 0.00793966 K+ + 0.00793966 Riboflavin + 0.0119405 dGTP + 0.00793966 Mg + 0.00793966 Spermidine + 0.270429 L-Isoleucine + 0.00793966 5-Methyltetrahydrofolate + 0.0119405 dCTP + 0.0149344 TTP + 0.00793966 Siroheme + 0.00180606 Bactoprenyl diphosphate + 0.00793966 Fe2+ + 0.00793966 fe3 + 0.00180606 tcam + 0.00793966 ACP + 0.00793966 2-Demethylmenaquinone 8 + 0.00793966 Menaquinone 8 + 0.00858713 phosphatidylethanolamine dioctadecanoyl + 0.00858713 Phosphatidylglycerol dioctadecanoyl + 0.00793966 Ubiquinone-8 + 0.00180606 Peptidoglycan polymer (n subunits) + 0.00180606 glycerol teichoic acid (n=45), linked, unsubstituted + 0.00180606 glycerol teichoic acid (n=45), linked, D-ala substituted + 0.00180606 glycerol teichoic acid (n=45), linked, glucose substituted + 0.00858713 Diisoheptadecanoylphosphatidylethanolamine + 0.00858713 Dianteisoheptadecanoylphosphatidylethanolamine + 0.00858713 Diisoheptadecanoylphosphatidylglycerol + 0.00858713 Dianteisoheptadecanoylphosphatidylglycerol + 0.00180606 Stearoyllipoteichoic acid (n=24), linked, unsubstituted + 0.00180606 Isoheptadecanoyllipoteichoic acid (n=24), linked, unsubstituted + 0.00180606 Anteisoheptadecanoyllipoteichoic acid (n=24), linked, unsubstituted + 0.00180606 Stearoyllipoteichoic acid (n=24), linked, glucose substituted + 0.00180606 Isoheptadecanoyllipoteichoic acid (n=24), linked, glucose substituted + 0.00180606 Anteisoheptadecanoyllipoteichoic acid (n=24), linked, glucose substituted + 0.00180606 Stearoyllipoteichoic acid (n=24), linked, N-acetyl-D-glucosamine + 0.00180606 Isoheptadecanoyllipoteichoic acid (n=24), linked, N-acetyl-D-glucosamine + 0.00180606 Anteisoheptadecanoyllipoteichoic acid (n=24), linked, N-acetyl-D-glucosamine + 0.00180606 Stearoyllipoteichoic acid (n=24), linked, D-alanine substituted + 0.00180606 Isoheptadecanoyllipoteichoic acid (n=24), linked, D-alanine substituted + 0.00180606 Anteisoheptadecanoyllipoteichoic acid (n=24), linked, D-alanine substituted + 0.00858713 Stearoylcardiolipin (B. subtilis) + 0.00858713 Isoheptadecanoylcardiolipin (B. subtilis) + 0.00858713 Anteisoheptadecanoylcardiolipin (B. subtilis) + Protein biosynthesis + DNA replication + RNA transcription → 45.354 H2O + 41.257 ADP + 41.2491 Phosphate + 0.184896 PPi + 0.00793966 Dimethylbenzimidazole + 0.00793966 Cobinamide + Biomass + 0.00793966 apo-ACP + 0.00722423 Peptidoglycan polymer (n-1 subunits)  (cytosol)

14. Teichoic acid (glucose substituted) export (rxn10195_c), EC 3.6.3.40
   Prenol-45n teichoic acid-glucose substituted + Peptidoglycan polymer (n-1 subunits) ⇌ H+ + Undecaprenylphosphate + glycerol teichoic acid (n=45), linked, glucose substituted  (cytosol)
   Genes: 1590_._262_._peg_._53 and 1590_._262_._peg_._54

15. Teichoic acid (unsubstituted) export (rxn10194_c), EC 3.6.3.40
   Prenol-45n teichoic acid + Peptidoglycan polymer (n-1 subunits) ⇌ H+ + Undecaprenylphosphate + glycerol teichoic acid (n=45), linked, unsubstituted  (cytosol)
   Genes: 1590_._262_._peg_._53 and 1590_._262_._peg_._54

16. Teichoic acid (D-alanine substituted) export (rxn10196_c), EC 3.6.3.40
   Prenol-45n teichoic acid-alanine substituted + Peptidoglycan polymer (n-1 subunits) ⇌ H+ + Undecaprenylphosphate + glycerol teichoic acid (n=45), linked, D-ala substituted  (cytosol)
   Genes: 1590_._262_._peg_._53 and 1590_._262_._peg_._54

17. Peptidoglycan subunit synthesis (rxn10199_c)
   Undecaprenyl-diphospho-N-acetylmuramoyl--N-acetylglucosamine-L-ala-D-glu-meso-2-6-diaminopimeloyl-D-ala-D-ala + Peptidoglycan polymer (n-1 subunits) ⇌ Bactoprenyl diphosphate + Peptidoglycan polymer (n subunits)  (cytosol)
   Genes: 1590_._262_._peg_._1159 or 1590_._262_._peg_._3050

18. methionyl aminopeptidase (rxn12644_c)
   H2O + ala-L-Thr-L ⇌ L-Alanine + L-Threonine  (cytosol)
   Genes: 1590_._262_._peg_._2637 or 1590_._262_._peg_._1012

19. aminopeptidase (rxn12639_c), EC 3.4.13.18
   H2O + Ala-Gln ⇌ L-Alanine + L-Glutamine  (cytosol)
   Genes: 1590_._262_._peg_._2637 or 1590_._262_._peg_._1012

20. aminopeptidase (rxn12633_c), EC 3.4.13.18
   H2O + ala-L-asp-L ⇌ L-Alanine + L-Aspartate  (cytosol)
   Genes: 1590_._262_._peg_._2637 or 1590_._262_._peg_._1012

21. aminopeptidase (rxn12642_c), EC 3.4.13.18
   H2O + Ala-His ⇌ L-Alanine + L-Histidine  (cytosol)
   Genes: 1590_._262_._peg_._2637 or 1590_._262_._peg_._1012

22. methionyl aminopeptidase (rxn12636_c)
   H2O + H+ + met-L-ala-L ⇌ L-Alanine + L-Methionine  (cytosol)
   Genes: 1590_._262_._peg_._2637 or 1590_._262_._peg_._1012

23. aminopeptidase (rxn12635_c), EC 3.4.13.18
   H2O + Gly-Met ⇌ Glycine + L-Methionine  (cytosol)
   Genes: 1590_._262_._peg_._2637 or 1590_._262_._peg_._1012

24. Gly-Leu aminopeptidase (rxn12845_c), EC 3.4.11.2
   H2O + Gly-Leu ⇌ Glycine + L-Leucine  (cytosol)
   Genes: 1590_._262_._peg_._2637 or 1590_._262_._peg_._1012

25. Glycodeoxycholate amidohydrolase (rxn03094_c), EC 3.5.1.24
   H2O + Glycodeoxycholate ⇌ Glycine + Deoxycholate  (cytosol)
   Genes: 1590_._262_._peg_._1376

26. methionyl aminopeptidase (rxn12645_c)
   H2O + gly-asn-L ⇌ Glycine + L-Asparagine  (cytosol)
   Genes: 1590_._262_._peg_._2637 or 1590_._262_._peg_._1012

27. Taurodeoxycholate amidohydrolase (rxn03095_c), EC 3.5.1.24
   H2O + Taurodeoxycholate ⇌ Taurine + Deoxycholate  (cytosol)
   Genes: 1590_._262_._peg_._1376

28. L-Histidinol:NAD+ oxidoreductase (rxn00859_c), EC 1.1.1.23
   H2O + 2 NAD + L-Histidinol ⇌ 2 NADH + 3 H+ + L-Histidine  (cytosol)
   Genes: 1590_._262_._peg_._1907

29. thiazole phosphate synthesis (rxn09310_c)
   ATP + L-Tyrosine + L-Cysteine + 1-deoxy-D-xylulose5-phosphate → H2O + CO2 + PPi + AMP + L-Alanine + 2 H+ + 4-Methyl-5--2-phosphoethyl-thiazole + 4-Hydroxy-benzylalcohol  (cytosol)
   Genes: 1590_._262_._peg_._2978

30. O-Succinyl-L-homoserine succinate-lyase (adding cysteine) (rxn01816_c), EC 2.5.1.48
   Succinate + H+ + Cystathionine ⇌ L-Cysteine + O-Succinyl-L-homoserine  (cytosol)
   Genes: 1590_._262_._peg_._1962

31. O-Acylcarnitine acylhydrolase (rxn06062_c), EC 3.1.1.28
   H2O + O-Acylcarnitine ⇌ Carboxylic acid + H+ + Carnitine  (cytosol)
   Genes: 1590_._262_._peg_._3009

32. rxn07056 (rxn07056_c), EC 3.5.1.1, 3.5.1.12, 3.5.1.19
   H2O + Amide ⇌ NH3 + Carboxylic acid  (cytosol)
   Genes: 1590_._262_._peg_._121 or 1590_._262_._peg_._1918 or 1590_._262_._peg_._2918

33. palmitoyl-lipoteichoic acid synthesis (n=24), linked, glucose substituted (rxn10298_c), EC 2.4.1.52
   24 UDP-glucose + Palmitoyllipoteichoic acid (n=24), linked, unsubstituted ⇌ 24 UDP + Palmitoyllipoteichoic acid (n=24), linked, glucose substituted  (cytosol)
   Genes: 1590_._262_._peg_._1697 or 1590_._262_._peg_._1699 or 1590_._262_._peg_._1700 or 1590_._262_._peg_._1705

34. [Acyl-carrier-protein] acetyltransferase (rxn05457_c)
   CoA + Myristoyl-ACP ⇌ Myristoyl-CoA + ACP  (cytosol)
   Genes: 1590_._262_._peg_._1084

35. stearyl-ACP:[acyl-carrier-protein] transferase (rxn05459_c), EC 2.3.1.3
   CoA + H+ + Octodecanoyl-ACP ⇌ strcoa + ACP  (cytosol)
   Genes: 1590_._262_._peg_._1084

36. 13-methyl-tetra-decanoyl-ACP:[acyl-carrier-protein] transferase (rxn05453_c), EC 2.3.1.0
   CoA + 2 H+ + 13-methyl-tetra-decanoyl-ACP ⇌ fa3coa + ACP  (cytosol)
   Genes: 1590_._262_._peg_._1084

37. 2-methylbutanoyl-CoA:[acyl-carrier-protein] transferase (rxn05358_c), EC 2.3.1.0
   2-Methylbutyryl-CoA + ACP ⇌ CoA + H+ + 2-methylbutyryl-ACP  (cytosol)
   Genes: 1590_._262_._peg_._1084

38. 4-methyl-3-oxo-hexanoyl-ACP:malonyl-[acyl-carrier-protein] C-acyltransferase (decarboxylating) (rxn05359_c), EC 2.3.1.0
   Malonyl-acyl-carrierprotein- + 2-methylbutyryl-ACP → CO2 + ACP + 4-methyl-3-oxo-hexanoyl-ACP  (cytosol)
   Genes: (1590_._262_._peg_._1082 or 1590_._262_._peg_._280) and 1590_._262_._peg_._1086

39. 2-methylpropionyl-CoA:[acyl-carrier-protein] transferase (rxn05408_c), EC 2.3.1.0
   Isobutyryl-CoA + ACP ⇌ CoA + H+ + isobutyryl-ACP  (cytosol)
   Genes: 1590_._262_._peg_._1084

40. 2-methylpropionyl-ACP:malonyl-[acyl-carrier-protein] C-acyltransferase (decarboxylating) (rxn05409_c), EC 2.3.1.0
   Malonyl-acyl-carrierprotein- + isobutyryl-ACP → CO2 + ACP + 4-methyl-3-oxo-pentanoyl-ACP  (cytosol)
   Genes: (1590_._262_._peg_._1082 or 1590_._262_._peg_._280) and 1590_._262_._peg_._1086

41. 14-methyl-hexa-decanoyl-ACP:[acyl-carrier-protein] transferase (rxn05452_c), EC 2.3.1.0
   CoA + 2 H+ + 14-methyl-hexa-decanoyl-ACP ⇌ fa12coa + ACP  (cytosol)
   Genes: 1590_._262_._peg_._1084

42. anteisoheptadecanoyl-glycerol-3-phosphate O-acyltransferase (rxn10206_c), EC 2.3.1.15
   Glycerol-3-phosphate + fa12coa → CoA + 1-anteisoheptadecanoyl-sn-glycerol 3-phosphate  (cytosol)

43. anteisoheptadecanoyl-1-acylglycerol-3-phosphate O-acyltransferase (rxn10215_c), EC 2.3.1.51
   fa12coa + 1-anteisoheptadecanoyl-sn-glycerol 3-phosphate → CoA + H+ + 1,2-dianteisoheptadecanoyl-sn-glycerol 3-phosphate  (cytosol)

44. anteisoheptadecanoyl-phosphatidate cytidylyltransferase (rxn10221_c), EC 2.7.7.41
   CTP + 1,2-dianteisoheptadecanoyl-sn-glycerol 3-phosphate ⇌ PPi + H+ + CDP-1,2-dianteisoheptadecanoylglycerol  (cytosol)
   Genes: 1590_._262_._peg_._1418

45. anteisoheptadecanoyl-CDPdiacylglycerol:sn-glycerol-3-phosphate 3-phosphatidyltransferase (rxn10260_c), EC 2.7.8.5
   Glycerol-3-phosphate + CDP-1,2-dianteisoheptadecanoylglycerol ⇌ CMP + Dianteisoheptadecanoylphosphatidylglycerophosphate  (cytosol)
   Genes: 1590_._262_._peg_._747

46. anteisoheptadecanoyl-Phosphatidylglycerophosphate phosphohydrolase (rxn10266_c), EC 3.1.3.27
   H2O + Dianteisoheptadecanoylphosphatidylglycerophosphate → Phosphate + H+ + Dianteisoheptadecanoylphosphatidylglycerol  (cytosol)

47. anteisoheptadecanoyl-cardiolipin synthase (rxn10338_c)
   2 Dianteisoheptadecanoylphosphatidylglycerol → Glycerol + Anteisoheptadecanoylcardiolipin (B. subtilis)  (cytosol)

48. Glycerophosphodiester phosphodiesterase (Glycerophosphoglycerol) (rxn08669_c), EC 3.1.4.46
   H2O + Glycerophosphoglycerol ⇌ H+ + Glycerol-3-phosphate + Glycerol  (cytosol)
   Genes: 1590_._262_._peg_._1683 or 1590_._262_._peg_._1927 or 1590_._262_._peg_._996

49. isopentadecanoyl-CDPdiacylglycerol:sn-glycerol-3-phosphate 3-phosphatidyltransferase (rxn10262_c), EC 2.7.8.5
   Glycerol-3-phosphate + CDP-1,2-diisopentadecanoylglycerol ⇌ CMP + Diisopentadecanoylphosphatidylglycerophosphate  (cytosol)
   Genes: 1590_._262_._peg_._747

50. anteisopentadecanoyl-CDPdiacylglycerol:sn-glycerol-3-phosphate 3-phosphatidyltransferase (rxn10263_c), EC 2.7.8.5
   Glycerol-3-phosphate + CDP-1,2-dianteisopentadecanoylglycerol ⇌ CMP + Dianteisopentadecanoylphosphatidylglycerophosphate  (cytosol)
   Genes: 1590_._262_._peg_._747

51. Phosphatidylglycerol synthase (n-C16:0) (rxn09111_c), EC 2.7.8.5
   Glycerol-3-phosphate + CDP-1,2-dihexadecanoylglycerol ⇌ CMP + Phosphatidylglycerophosphate dihexadecanoyl  (cytosol)
   Genes: 1590_._262_._peg_._747

52. Phosphatidylglycerol synthase (n-C18:1) (rxn09114_c), EC 2.7.8.5
   Glycerol-3-phosphate + CDP-1,2-dioctadec-11-enoylglycerol ⇌ CMP + Phosphatidylglycerophosphate dioctadec-11-enoyl  (cytosol)
   Genes: 1590_._262_._peg_._747

53. isohexadecanoyl-CDPdiacylglycerol:sn-glycerol-3-phosphate 3-phosphatidyltransferase (rxn10264_c), EC 2.7.8.5
   Glycerol-3-phosphate + CDP-1,2-diisohexadecanoylglycerol ⇌ CMP + Diisohexadecanoylphosphatidylglycerophosphate  (cytosol)
   Genes: 1590_._262_._peg_._747

54. Phosphatidylglycerol synthase (n-C18:0) (rxn09113_c), EC 2.7.8.5
   Glycerol-3-phosphate + CDP-1,2-dioctadecanoylglycerol ⇌ CMP + Phosphatidylglycerophosphate dioctadecanoyl  (cytosol)
   Genes: 1590_._262_._peg_._747

55. Phosphatidylglycerol synthase (n-C14:1) (rxn09110_c), EC 2.7.8.5
   Glycerol-3-phosphate + CDP-1,2-ditetradec-7-enoylglycerol ⇌ CMP + Phosphatidylglycerophosphate ditetradec-7-enoyl  (cytosol)
   Genes: 1590_._262_._peg_._747

56. Phosphatidylglycerol synthase (n-C14:0) (rxn09109_c), EC 2.7.8.5
   Glycerol-3-phosphate + CDP-1,2-ditetradecanoylglycerol ⇌ CMP + Phosphatidylglycerophosphate ditetradecanoyl  (cytosol)
   Genes: 1590_._262_._peg_._747

57. isoheptadecanoyl-CDPdiacylglycerol:sn-glycerol-3-phosphate 3-phosphatidyltransferase (rxn10259_c), EC 2.7.8.5
   Glycerol-3-phosphate + CDP-1,2-diisoheptadecanoylglycerol ⇌ CMP + Diisoheptadecanoylphosphatidylglycerophosphate  (cytosol)
   Genes: 1590_._262_._peg_._747

58. isoheptadecanoyl-Phosphatidylglycerophosphate phosphohydrolase (rxn10265_c), EC 3.1.3.27
   H2O + Diisoheptadecanoylphosphatidylglycerophosphate → Phosphate + H+ + Diisoheptadecanoylphosphatidylglycerol  (cytosol)

59. isoheptadecanoyl-cardiolipin synthase (rxn10337_c)
   2 Diisoheptadecanoylphosphatidylglycerol → Glycerol + Isoheptadecanoylcardiolipin (B. subtilis)  (cytosol)

60. isotetradecanoyl-CDPdiacylglycerol:sn-glycerol-3-phosphate 3-phosphatidyltransferase (rxn10261_c), EC 2.7.8.5
   Glycerol-3-phosphate + CDP-1,2-diisotetradecanoylglycerol ⇌ CMP + Diisotetradecanoylphosphatidylglycerophosphate  (cytosol)
   Genes: 1590_._262_._peg_._747

61. Phosphatidylglycerol synthase (n-C12:0) (rxn09108_c), EC 2.7.8.5
   Glycerol-3-phosphate + CDP-1,2-didodecanoylglycerol ⇌ CMP + Phosphatidylglycerophosphate didodecanoyl  (cytosol)
   Genes: 1590_._262_._peg_._747

62. Phosphatidylglycerol synthase (n-C16:1) (rxn09112_c), EC 2.7.8.5
   Glycerol-3-phosphate + CDP-1,2-dihexadec-9-enoylglycerol ⇌ CMP + Phosphatidylglycerophosphate dihexadec-9-enoyl  (cytosol)
   Genes: 1590_._262_._peg_._747

63. Lysophospholipase L2 (2-acylglycerophosphotidate, n-C18:0) (rxn08822_c), EC 3.1.1.5
   2 H+ + Glycerol-3-phosphate + ocdca → H2O + 2-octadecanoyl-sn-glycerol 3-phosphate  (cytosol)

64. Phospholipase A1 (phosphatidate, n-C18:0) (periplasm) (rxn09128_c), EC 3.1.1.32
   H+ + ocdca + 2-octadecanoyl-sn-glycerol 3-phosphate → H2O + 1,2-dioctadecanoyl-sn-glycerol 3-phosphate  (cytosol)

65. CDP-diacylglycerol synthetase (n-C18:0) (rxn08311_c), EC 2.7.7.41
   CTP + 1,2-dioctadecanoyl-sn-glycerol 3-phosphate ⇌ PPi + H+ + CDP-1,2-dioctadecanoylglycerol  (cytosol)
   Genes: 1590_._262_._peg_._1418

66. diacylglycerol kinase (n-C18:0) (rxn08299_c), EC 2.7.1.107
   ADP + 1,2-dioctadecanoyl-sn-glycerol 3-phosphate → ATP + 1,2-Diacyl-sn-glycerol dioctadecanoyl  (cytosol)

67. stearoyl-UDP-glucosyltransferase (monoglucosyl) (rxn10282_c)
   UDP-glucose + 1,2-Diacyl-sn-glycerol dioctadecanoyl → UDP + Monoglucosyl-1,2 distearoylglycerol  (cytosol)

68. stearoyl-UDP-glucosyltransferase (diglucosyl) (rxn10273_c)
   UDP-glucose + Monoglucosyl-1,2 distearoylglycerol → UDP + Diglucosyl-1,2 distearoylglycerol  (cytosol)

69. stearoyl-lipoteichoic acid synthesis (n=24), linked, unsubstituted (rxn10291_c), EC 2.7.8.12
   24 CDPglycerol + Diglucosyl-1,2 distearoylglycerol → 24 CMP + 24 H+ + Stearoyllipoteichoic acid (n=24), linked, unsubstituted  (cytosol)

70. stearoyl-lipoteichoic acid synthesis (n=24), linked, glucose substituted (rxn10300_c), EC 2.4.1.52
   24 UDP-glucose + Stearoyllipoteichoic acid (n=24), linked, unsubstituted ⇌ 24 UDP + Stearoyllipoteichoic acid (n=24), linked, glucose substituted  (cytosol)
   Genes: 1590_._262_._peg_._1697 or 1590_._262_._peg_._1699 or 1590_._262_._peg_._1700 or 1590_._262_._peg_._1705

71. stearoyl-lipoteichoic acid synthesis (n=24), unlinked, D-alanine substituted (rxn10318_c)
   24 ATP + 24 D-Alanine + Stearoyllipoteichoic acid (n=24), linked, unsubstituted → 24 PPi + 24 AMP + 48 H+ + Stearoyllipoteichoic acid (n=24), linked, D-alanine substituted  (cytosol)
   Genes: 1590_._262_._peg_._1388

72. stearoyl-lipoteichoic acid synthesis (n=24), linked, N-acetylglucosamine substituted (rxn10309_c), EC 2.7.8.-
   24 UDP-N-acetylglucosamine + Stearoyllipoteichoic acid (n=24), linked, unsubstituted → 24 UDP + Stearoyllipoteichoic acid (n=24), linked, N-acetyl-D-glucosamine  (cytosol)

73. isoheptadecanoyl-glycerol-3-phosphate O-acyltransferase (rxn10205_c), EC 2.3.1.15
   Glycerol-3-phosphate + fa11coa → CoA + 1-isoheptadecanoyl-sn-glycerol 3-phosphate  (cytosol)

74. isoheptadecanoyl-1-acylglycerol-3-phosphate O-acyltransferase (rxn10214_c), EC 2.3.1.51
   fa11coa + 1-isoheptadecanoyl-sn-glycerol 3-phosphate → CoA + H+ + 1,2-diisoheptadecanoyl-sn-glycerol 3-phosphate  (cytosol)

75. isoheptadecanoyl-phosphatidate cytidylyltransferase (rxn10220_c), EC 2.7.7.41
   CTP + 1,2-diisoheptadecanoyl-sn-glycerol 3-phosphate ⇌ PPi + H+ + CDP-1,2-diisoheptadecanoylglycerol  (cytosol)
   Genes: 1590_._262_._peg_._1418

76. isoheptadecanoyl-CDPdiacylglycerol-serine O-phosphatidyltransferase (rxn10226_c), EC 2.7.8.8
   L-Serine + CDP-1,2-diisoheptadecanoylglycerol → CMP + 2 H+ + Diisoheptadecanoylphosphatidylserine  (cytosol)

77. isoheptadecanoyl-phosphatidylserine decarboxylase (rxn10232_c), EC 4.1.1.65
   2 H+ + Diisoheptadecanoylphosphatidylserine → CO2 + Diisoheptadecanoylphosphatidylethanolamine  (cytosol)

78. isoheptadecanoyl-phosphatidic acid phosphatase (rxn10238_c), EC 3.1.3.4
   H2O + 1,2-diisoheptadecanoyl-sn-glycerol 3-phosphate → Phosphate + H+ + 1,2-Diisoheptadecanoyl-sn-glycerol  (cytosol)

79. isoheptadecanoyl-UDP-glucosyltransferase (monoglucosyl) (rxn10283_c)
   UDP-glucose + 1,2-Diisoheptadecanoyl-sn-glycerol → UDP + Monoglucosyl-1,2 diisoheptadecanoylglycerol  (cytosol)

80. isoheptadecanoyl-UDP-glucosyltransferase (diglucosyl) (rxn10274_c)
   UDP-glucose + Monoglucosyl-1,2 diisoheptadecanoylglycerol → UDP + Diglucosyl-1,2 diisoheptadecanoylglycerol  (cytosol)

81. isoheptadecanoyl-lipoteichoic acid synthesis (n=24), linked, unsubstituted (rxn10292_c), EC 2.7.8.12
   24 CDPglycerol + Diglucosyl-1,2 diisoheptadecanoylglycerol → 24 CMP + 24 H+ + Isoheptadecanoyllipoteichoic acid (n=24), linked, unsubstituted  (cytosol)

82. isoheptadecanoyl-lipoteichoic acid synthesis (n=24), linked, glucose substituted (rxn10301_c), EC 2.4.1.52
   24 UDP-glucose + Isoheptadecanoyllipoteichoic acid (n=24), linked, unsubstituted ⇌ 24 UDP + Isoheptadecanoyllipoteichoic acid (n=24), linked, glucose substituted  (cytosol)
   Genes: 1590_._262_._peg_._1697 or 1590_._262_._peg_._1699 or 1590_._262_._peg_._1700 or 1590_._262_._peg_._1705

83. isoheptadecanoyl-lipoteichoic acid synthesis (n=24), unlinked, D-alanine substituted (rxn10319_c)
   24 ATP + 24 D-Alanine + Isoheptadecanoyllipoteichoic acid (n=24), linked, unsubstituted → 24 PPi + 24 AMP + 48 H+ + Isoheptadecanoyllipoteichoic acid (n=24), linked, D-alanine substituted  (cytosol)
   Genes: 1590_._262_._peg_._1388

84. isoheptadecanoyl-lipoteichoic acid synthesis (n=24), linked, N-acetylglucosamine substituted (rxn10310_c), EC 2.7.8.-
   24 UDP-N-acetylglucosamine + Isoheptadecanoyllipoteichoic acid (n=24), linked, unsubstituted → 24 UDP + Isoheptadecanoyllipoteichoic acid (n=24), linked, N-acetyl-D-glucosamine  (cytosol)

85. anteisoheptadecanoyl-CDPdiacylglycerol-serine O-phosphatidyltransferase (rxn10227_c), EC 2.7.8.8
   L-Serine + CDP-1,2-dianteisoheptadecanoylglycerol → CMP + 2 H+ + Dianteisoheptadecanoylphosphatidylserine  (cytosol)

86. anteisoheptadecanoyl-phosphatidylserine decarboxylase (rxn10233_c), EC 4.1.1.65
   2 H+ + Dianteisoheptadecanoylphosphatidylserine → CO2 + Dianteisoheptadecanoylphosphatidylethanolamine  (cytosol)

87. anteisoheptadecanoyl-phosphatidic acid phosphatase (rxn10239_c), EC 3.1.3.4
   H2O + 1,2-dianteisoheptadecanoyl-sn-glycerol 3-phosphate → Phosphate + H+ + 1,2-Dianteisoheptadecanoyl-sn-glycerol  (cytosol)

88. anteisoheptadecanoyl-UDP-glucosyltransferase (monoglucosyl) (rxn10284_c)
   UDP-glucose + 1,2-Dianteisoheptadecanoyl-sn-glycerol → UDP + Monoglucosyl-1,2 dianteisoheptadecanoylglycerol  (cytosol)

89. anteisoheptadecanoyl-UDP-glucosyltransferase (diglucosyl) (rxn10275_c)
   UDP-glucose + Monoglucosyl-1,2 dianteisoheptadecanoylglycerol → UDP + Diglucosyl-1,2 dianteisoheptadecanoylglycerol  (cytosol)

90. anteisoheptadecanoyl-lipoteichoic acid synthesis (n=24), linked, unsubstituted (rxn10293_c), EC 2.7.8.12
   24 CDPglycerol + Diglucosyl-1,2 dianteisoheptadecanoylglycerol → 24 CMP + 24 H+ + Anteisoheptadecanoyllipoteichoic acid (n=24), linked, unsubstituted  (cytosol)

91. anteisoheptadecanoyl-lipoteichoic acid synthesis (n=24), linked, glucose substituted (rxn10302_c), EC 2.4.1.52
   24 UDP-glucose + Anteisoheptadecanoyllipoteichoic acid (n=24), linked, unsubstituted ⇌ 24 UDP + Anteisoheptadecanoyllipoteichoic acid (n=24), linked, glucose substituted  (cytosol)
   Genes: 1590_._262_._peg_._1697 or 1590_._262_._peg_._1699 or 1590_._262_._peg_._1700 or 1590_._262_._peg_._1705

92. anteisoheptadecanoyl-lipoteichoic acid synthesis (n=24), unlinked, D-alanine substituted (rxn10320_c)
   24 ATP + 24 D-Alanine + Anteisoheptadecanoyllipoteichoic acid (n=24), linked, unsubstituted → 24 PPi + 24 AMP + 48 H+ + Anteisoheptadecanoyllipoteichoic acid (n=24), linked, D-alanine substituted  (cytosol)
   Genes: 1590_._262_._peg_._1388

93. anteisoheptadecanoyl-lipoteichoic acid synthesis (n=24), linked, N-acetylglucosamine substituted (rxn10311_c), EC 2.7.8.-
   24 UDP-N-acetylglucosamine + Anteisoheptadecanoyllipoteichoic acid (n=24), linked, unsubstituted → 24 UDP + Anteisoheptadecanoyllipoteichoic acid (n=24), linked, N-acetyl-D-glucosamine  (cytosol)

94. 12-methyl-tetra-decanoyl-ACP:[acyl-carrier-protein] transferase (rxn05451_c), EC 2.3.1.0
   CoA + 2 H+ + 12-methyl-tetra-decanoyl-ACP ⇌ fa4coa + ACP  (cytosol)
   Genes: 1590_._262_._peg_._1084

95. 12-methyl-tridecanoyl-ACP:[acyl-carrier-protein] transferase (rxn05455_c), EC 2.3.1.0
   CoA + 2 H+ + 12-methyl-tridecanoyl-ACP ⇌ fa1coa + ACP  (cytosol)
   Genes: 1590_._262_._peg_._1084

96. 15-methyl-hexa-decanoyl-ACP:[acyl-carrier-protein] transferase (rxn05454_c), EC 2.3.1.0
   CoA + 2 H+ + 15-methyl-hexa-decanoyl-ACP ⇌ fa11coa + ACP  (cytosol)
   Genes: 1590_._262_._peg_._1084

97. 14-methyl-pentadecanoyl-ACP:[acyl-carrier-protein] transferase (rxn05456_c), EC 2.3.1.0
   CoA + 2 H+ + 14-methyl-pentadecanoyl-ACP ⇌ fa6coa + ACP  (cytosol)
   Genes: 1590_._262_._peg_._1084

98. 3-methylbutanoyl-CoA:[acyl-carrier-protein] transferase (rxn05383_c), EC 2.3.1.0
   Isovaleryl-CoA + ACP ⇌ CoA + H+ + isovaleryl-ACP  (cytosol)
   Genes: 1590_._262_._peg_._1084

99. 3-methylbutanoyl-ACP:malonyl-[acyl-carrier-protein] C-acyltransferase (decarboxylating) (rxn05384_c), EC 2.3.1.0
   Malonyl-acyl-carrierprotein- + isovaleryl-ACP → CO2 + ACP + 5-methyl-3-oxo-hexanoyl-ACP  (cytosol)
   Genes: (1590_._262_._peg_._1082 or 1590_._262_._peg_._280) and 1590_._262_._peg_._1086

100. 5-methyl-3-oxo-hexanoyl-ACP:NADP+ oxidoreductase (rxn05385_c), EC 1.1.1.0
   NADPH + H+ + 5-methyl-3-oxo-hexanoyl-ACP → NADP + 5-methyl-3-hydroxy-hexanoyl-ACP  (cytosol)

101. 5-methyl-3-hydroxy-hexanoyl-ACP hydro-lyase (rxn05386_c), EC 4.2.1.0
   5-methyl-3-hydroxy-hexanoyl-ACP → H2O + 5-methyl-trans-hex-2-enoyl-ACP  (cytosol)

102. 5-methyl-trans-hex-2-enoyl-ACP:NAD+ oxidoreductase (A-specific) (rxn05439_c), EC 1.3.1.0
   NADH + H+ + 5-methyl-trans-hex-2-enoyl-ACP → NAD + 5-methyl-hexanoyl-ACP  (cytosol)
   Genes: 1590_._262_._peg_._1092

103. 5-methyl-hexanoyl-ACP:malonyl-[acyl-carrier-protein] C-acyltransferase (decarboxylating) (rxn05388_c), EC 2.3.1.0
   Malonyl-acyl-carrierprotein- + 5-methyl-hexanoyl-ACP → CO2 + ACP + 7-methyl-3-oxo-octanoyl-ACP  (cytosol)
   Genes: (1590_._262_._peg_._1082 or 1590_._262_._peg_._280) and 1590_._262_._peg_._1086

104. 7-methyl-3-oxo-octanoyl-ACP:NADP+ oxidoreductase (rxn05389_c), EC 1.1.1.0
   NADPH + H+ + 7-methyl-3-oxo-octanoyl-ACP → NADP + 7-methyl-3-hydroxy-octanoyl-ACP  (cytosol)

105. 7-methyl-3-hydroxy-octanoyl-ACP hydro-lyase (rxn05390_c), EC 4.2.1.0
   7-methyl-3-hydroxy-octanoyl-ACP → H2O + 7-methyl-trans-oct-2-enoyl-ACP  (cytosol)

106. 7-methyl-trans-oct-2-enoyl-ACP:NAD+ oxidoreductase (A-specific) (rxn05440_c), EC 1.3.1.0
   NADH + H+ + 7-methyl-trans-oct-2-enoyl-ACP → NAD + 7-methyl-octanoyl-ACP  (cytosol)
   Genes: 1590_._262_._peg_._1092

107. 7-methyl-octanoyl-ACP:malonyl-[acyl-carrier-protein] C-acyltransferase (decarboxylating) (rxn05392_c), EC 2.3.1.0
   Malonyl-acyl-carrierprotein- + 7-methyl-octanoyl-ACP → CO2 + ACP + 9-methyl-3-oxo-decanoyl-ACP  (cytosol)
   Genes: (1590_._262_._peg_._1082 or 1590_._262_._peg_._280) and 1590_._262_._peg_._1086

108. 9-methyl-3-oxo-decanoyl-ACP:NADP+ oxidoreductase (rxn05393_c), EC 1.1.1.0
   NADPH + H+ + 9-methyl-3-oxo-decanoyl-ACP → NADP + 9-methyl-3-hydroxy-decanoyl-ACP  (cytosol)

109. 9-methyl-3-hydroxy-decanoyl-ACP hydro-lyase (rxn05394_c), EC 4.2.1.0
   9-methyl-3-hydroxy-decanoyl-ACP → H2O + 9-methyl-trans-dec-2-enoyl-ACP  (cytosol)

110. 9-methyl-trans-dec-2-enoyl-ACP:NAD+ oxidoreductase (A-specific) (rxn05441_c), EC 1.3.1.0
   NADH + H+ + 9-methyl-trans-dec-2-enoyl-ACP → NAD + 9-methyl-decanoyl-ACP  (cytosol)
   Genes: 1590_._262_._peg_._1092

111. 9-methyl-decanoyl-ACP:malonyl-[acyl-carrier-protein] C-acyltransferase (decarboxylating) (rxn05396_c), EC 2.3.1.0
   Malonyl-acyl-carrierprotein- + 9-methyl-decanoyl-ACP → CO2 + ACP + 11-methyl-3-oxo-dodecanoyl-ACP  (cytosol)
   Genes: (1590_._262_._peg_._1082 or 1590_._262_._peg_._280) and 1590_._262_._peg_._1086

112. 11-methyl-3-oxo-dodecanoyl-ACP:NADP+ oxidoreductase (rxn05397_c), EC 1.1.1.0
   NADPH + H+ + 11-methyl-3-oxo-dodecanoyl-ACP → NADP + 11-methyl-3-hydroxy-dodecanoyl-ACP  (cytosol)

113. 11-methyl-3-hydroxy-dodecanoyl-ACP hydro-lyase (rxn05398_c), EC 4.2.1.0
   11-methyl-3-hydroxy-dodecanoyl-ACP → H2O + 11-methyl-trans-dodec-2-enoyl-ACP  (cytosol)

114. 11-methyl-trans-dodec-2-enoyl-ACP:NAD+ oxidoreductase (A-specific) (rxn05442_c), EC 1.3.1.0
   NADH + H+ + 11-methyl-trans-dodec-2-enoyl-ACP → NAD + 11-methyl-dodecanoyl-ACP  (cytosol)
   Genes: 1590_._262_._peg_._1092

115. 11-methyl-dodecanoyl-ACP:malonyl-[acyl-carrier-protein] C-acyltransferase (decarboxylating) (rxn05400_c), EC 2.3.1.0
   Malonyl-acyl-carrierprotein- + 11-methyl-dodecanoyl-ACP → CO2 + ACP + 13-methyl-3-oxo-tetra-decanoyl-ACP  (cytosol)
   Genes: (1590_._262_._peg_._1082 or 1590_._262_._peg_._280) and 1590_._262_._peg_._1086

116. 13-methyl-3-oxo-tetra-decanoyl-ACP:NADP+ oxidoreductase (rxn05401_c), EC 1.1.1.0
   NADPH + H+ + 13-methyl-3-oxo-tetra-decanoyl-ACP → NADP + 13-methyl-3-hydroxy-tetra-decanoyl-ACP  (cytosol)

117. 13-methyl-3-hydroxy-tetra-decanoyl-ACP hydro-lyase (rxn05402_c), EC 4.2.1.0
   13-methyl-3-hydroxy-tetra-decanoyl-ACP → H2O + 13-methyl-trans-tetra-dec-2-enoyl-ACP  (cytosol)

118. 13-methyl-trans-tetra-dec-2-enoyl-ACP:NAD+ oxidoreductase (A-specific) (rxn05443_c), EC 1.3.1.0
   NADH + H+ + 13-methyl-trans-tetra-dec-2-enoyl-ACP → NAD + 13-methyl-tetra-decanoyl-ACP  (cytosol)
   Genes: 1590_._262_._peg_._1092

119. 13-methyl-tetra-decanoyl-ACP:malonyl-[acyl-carrier-protein] C-acyltransferase (decarboxylating) (rxn05404_c), EC 2.3.1.0
   Malonyl-acyl-carrierprotein- + 13-methyl-tetra-decanoyl-ACP → CO2 + ACP + 15-methyl-3-oxo-hexa-decanoyl-ACP  (cytosol)
   Genes: (1590_._262_._peg_._1082 or 1590_._262_._peg_._280) and 1590_._262_._peg_._1086

120. 15-methyl-3-oxo-hexa-decanoyl-ACP:NADP+ oxidoreductase (rxn05405_c), EC 1.1.1.0
   NADPH + H+ + 15-methyl-3-oxo-hexa-decanoyl-ACP → NADP + 15-methyl-3-hydroxy-hexa-decanoyl-ACP  (cytosol)

121. 15-methyl-3-hydroxy-hexa-decanoyl-ACP hydro-lyase (rxn05406_c), EC 4.2.1.0
   15-methyl-3-hydroxy-hexa-decanoyl-ACP → H2O + 15-methyl-trans-hexa-dec-2-enoyl-ACP  (cytosol)

122. 15-methyl-trans-hexa-dec-2-enoyl-ACP:NAD+ oxidoreductase (A-specific) (rxn05444_c), EC 1.3.1.0
   NADH + H+ + 15-methyl-trans-hexa-dec-2-enoyl-ACP → NAD + 15-methyl-hexa-decanoyl-ACP  (cytosol)
   Genes: 1590_._262_._peg_._1092

123. 4-methyl-3-oxo-hexanoyl-ACP:NADP+ oxidoreductase (rxn05360_c), EC 1.1.1.0
   NADPH + H+ + 4-methyl-3-oxo-hexanoyl-ACP → NADP + 4-methyl-3-hydroxy-hexanoyl-ACP  (cytosol)

124. 4-methyl-3-hydroxy-hexanoyl-ACP hydro-lyase (rxn05361_c), EC 4.2.1.0
   4-methyl-3-hydroxy-hexanoyl-ACP → H2O + 4-methyl-trans-hex-2-enoyl-ACP  (cytosol)

125. 4-methyl-trans-hex-2-enoyl-ACP:NAD+ oxidoreductase (A-specific) (rxn05433_c), EC 1.3.1.0
   NADH + H+ + 4-methyl-trans-hex-2-enoyl-ACP → NAD + 4-methyl-hexanoyl-ACP  (cytosol)
   Genes: 1590_._262_._peg_._1092

126. 4-methyl-hexanoyl-ACP:malonyl-[acyl-carrier-protein] C-acyltransferase (decarboxylating) (rxn05363_c), EC 2.3.1.0
   Malonyl-acyl-carrierprotein- + 4-methyl-hexanoyl-ACP → CO2 + ACP + 6-methyl-3-oxo-octanoyl-ACP  (cytosol)
   Genes: (1590_._262_._peg_._1082 or 1590_._262_._peg_._280) and 1590_._262_._peg_._1086

127. 6-methyl-3-oxo-octanoyl-ACP:NADP+ oxidoreductase (rxn05364_c), EC 1.1.1.0
   NADPH + H+ + 6-methyl-3-oxo-octanoyl-ACP → NADP + 6-methyl-3-hydroxy-octanoyl-ACP  (cytosol)

128. 6-methyl-3-hydroxy-octanoyl-ACP hydro-lyase (rxn05365_c), EC 4.2.1.0
   6-methyl-3-hydroxy-octanoyl-ACP → H2O + 6-methyl-trans-oct-2-enoyl-ACP  (cytosol)

129. 6-methyl-trans-oct-2-enoyl-ACP:NAD+ oxidoreductase (A-specific) (rxn05434_c), EC 1.3.1.0
   NADH + H+ + 6-methyl-trans-oct-2-enoyl-ACP → NAD + 6-methyl-octanoyl-ACP  (cytosol)
   Genes: 1590_._262_._peg_._1092

130. 6-methyl-octanoyl-ACP:malonyl-[acyl-carrier-protein] C-acyltransferase (decarboxylating) (rxn05367_c), EC 2.3.1.0
   Malonyl-acyl-carrierprotein- + 6-methyl-octanoyl-ACP → CO2 + ACP + 8-methyl-3-oxo-decanoyl-ACP  (cytosol)
   Genes: (1590_._262_._peg_._1082 or 1590_._262_._peg_._280) and 1590_._262_._peg_._1086

131. 8-methyl-3-oxo-decanoyl-ACP:NADP+ oxidoreductase (rxn05368_c), EC 1.1.1.0
   NADPH + H+ + 8-methyl-3-oxo-decanoyl-ACP → NADP + 8-methyl-3-hydroxy-decanoyl-ACP  (cytosol)

132. 8-methyl-3-hydroxy-decanoyl-ACP hydro-lyase (rxn05369_c), EC 4.2.1.0
   8-methyl-3-hydroxy-decanoyl-ACP → H2O + 8-methyl-trans-dec-2-enoyl-ACP  (cytosol)

133. 8-methyl-trans-dec-2-enoyl-ACP:NAD+ oxidoreductase (A-specific) (rxn05435_c), EC 1.3.1.0
   NADH + H+ + 8-methyl-trans-dec-2-enoyl-ACP → NAD + 8-methyl-decanoyl-ACP  (cytosol)
   Genes: 1590_._262_._peg_._1092

134. 8-methyl-decanoyl-ACP:malonyl-[acyl-carrier-protein] C-acyltransferase (decarboxylating) (rxn05371_c), EC 2.3.1.0
   Malonyl-acyl-carrierprotein- + 8-methyl-decanoyl-ACP → CO2 + ACP + 10-methyl-3-oxo-dodecanoyl-ACP  (cytosol)
   Genes: (1590_._262_._peg_._1082 or 1590_._262_._peg_._280) and 1590_._262_._peg_._1086

135. 10-methyl-3-oxo-dodecanoyl-ACP:NADP+ oxidoreductase (rxn05372_c), EC 1.1.1.0
   NADPH + H+ + 10-methyl-3-oxo-dodecanoyl-ACP → NADP + 10-methyl-3-hydroxy-dodecanoyl-ACP  (cytosol)

136. 10-methyl-3-hydroxy-dodecanoyl-ACP hydro-lyase (rxn05373_c), EC 4.2.1.0
   10-methyl-3-hydroxy-dodecanoyl-ACP → H2O + 10-methyl-trans-dodec-2-enoyl-ACP  (cytosol)

137. 10-methyl-trans-dodec-2-enoyl-ACP:NAD+ oxidoreductase (A-specific) (rxn05436_c), EC 1.3.1.0
   NADH + H+ + 10-methyl-trans-dodec-2-enoyl-ACP → NAD + 10-methyl-dodecanoyl-ACP  (cytosol)
   Genes: 1590_._262_._peg_._1092

138. 10-methyl-dodecanoyl-ACP:malonyl-[acyl-carrier-protein] C-acyltransferase (decarboxylating) (rxn05375_c), EC 2.3.1.0
   Malonyl-acyl-carrierprotein- + 10-methyl-dodecanoyl-ACP → CO2 + ACP + 12-methyl-3-oxo-tetra-decanoyl-ACP  (cytosol)
   Genes: (1590_._262_._peg_._1082 or 1590_._262_._peg_._280) and 1590_._262_._peg_._1086

139. 12-methyl-3-oxo-tetra-decanoyl-ACP:NADP+ oxidoreductase (rxn05376_c), EC 1.1.1.0
   NADPH + H+ + 12-methyl-3-oxo-tetra-decanoyl-ACP → NADP + 12-methyl-3-hydroxy-tetra-decanoyl-ACP  (cytosol)

140. 12-methyl-3-hydroxy-tetra-decanoyl-ACP hydro-lyase (rxn05377_c), EC 4.2.1.0
   12-methyl-3-hydroxy-tetra-decanoyl-ACP → H2O + 12-methyl-trans-tetra-dec-2-enoyl-ACP  (cytosol)

141. 12-methyl-trans-tetra-dec-2-enoyl-ACP:NAD+ oxidoreductase (A-specific) (rxn05437_c), EC 1.3.1.0
   NADH + H+ + 12-methyl-trans-tetra-dec-2-enoyl-ACP → NAD + 12-methyl-tetra-decanoyl-ACP  (cytosol)
   Genes: 1590_._262_._peg_._1092